One subsystem of Pseudomonas aeruginosa UCBPP-PA14 MUC5AC (ccomee/python-file), a genome-scale metabolic model of Pseudomonas aeruginosa UCBPP-PA14: 5 reactions and 27 genes.

reaction | equation | compartment | EC | gene rule | PMID
NADH dehydrogenase (ubiquinone-8 & 5 protons) | NADH [cytosol] + 5 H+ [cytosol] + Ubiquinone-8 [cytosol] → NAD [cytosol] + Ubiquinol-8 [cytosol] + 4 H+ [periplasm] | several | 1.6.5.3 | nuoA and nuoB and nuoD and nuoE and nuoF and nuoG and nuoH and nuoI and nuoJ and nuoK and nuoL and nuoM and nuoN | -
ATP synthase (four protons for one ATP) | ADP [cytosol] + Phosphate [cytosol] + 4 H+ [periplasm] → H2O [cytosol] + ATP [cytosol] + 3 H+ [cytosol] | several | 3.6.3.14 | atpA and atpB and atpC and atpD and atpE and atpF and atpG and atpH and atpI | -
Inorganic diphosphatase | H2O + PPi → 2 Phosphate + H+ | cytosol | 3.6.1.1 | ppa | -
cytochrome-c reductase (ubiquinone) | 2 H+ [cytosol] + 2 Cytochrome c3+ [cytosol] + Ubiquinol-8 [cytosol] → 2 Cytochrome c2+ [cytosol] + Ubiquinone-8 [cytosol] + 4 H+ [periplasm] | several | 1.10.2.2 | PA14_57570 and PA14_57560 and PA14_57540 | -
Ferrocytochrome-c:hydrogen-peroxide oxidoreductase | H2O2 + 2 H+ + 2 Cytochrome c2+ → 2 H2O + 2 Cytochrome c3+ | cytosol | 1.11.1.5 | ccpR | -

Genes: nuoA, nuoB, nuoD, nuoE, nuoF, nuoG, nuoH, nuoI, nuoJ, nuoK, nuoL, nuoM, nuoN, PA14_57570, PA14_57560, PA14_57540, atpA, atpB, atpC, atpD, atpE, atpF, atpG, atpH, atpI, ppa, ccpR

Subsystem: Oxidative phosphorylation